Genome-scale metabolic model of Lipomyces starkeyi (LabFisUFV/lista-GEM): Reactions with no subsystem (part 7 of 10)
Organism: an organism or community that the file does not name
1378 reactions and 390 genes.

- diglyceride (1-16:0, 2-18:3) [endoplasmic reticulum membrane] <-> diglyceride (1-16:0, 2-18:3) [cytoplasm]. diglyceride (1-16:0, 2-18:3) transport, ER membrane-cytoplasm, no gene assigned. Modeling reaction required for intercellular transport, gene unknown
- 1-acyl-sn-glycerol 3-phosphate (16:0) [endoplasmic reticulum membrane] <-> 1-acyl-sn-glycerol 3-phosphate (16:0) [vacuolar membrane]. 1-acyl-sn-glycerol 3-phosphate (16:0) transport, ER membrane-vacuolar membrane, no gene assigned. Modeling reaction required for intercellular transport, gene unknown
- H2O + 1-acyl-sn-glycerol 3-phosphate (16:0) -> phosphate + 1-monoglyceride (16:0) in the vacuolar membrane. lysoPA phosphatase (16:0), vacuolar membrane, encoded by ODQ75214.1. Included by getModelFromHomology
- 1-monoglyceride (16:0) [endoplasmic reticulum membrane] <-> 1-monoglyceride (16:0) [vacuolar membrane]. 1-monoglyceride (16:0) transport, ER membrane-vacuolar membrane, no gene assigned. Modeling reaction required for intercellular transport, gene unknown
- palmitoyl-CoA + sn-2-acyl-1-lysophosphatidylinositol (18:1) <-> 1-phosphatidyl-1D-myo-inositol (1-16:0, 18:1) + CoA in the endoplasmic reticulum membrane. lysoPI acyltransferase (1-16:0, 2-18:1), endoplasmic reticulum membrane, encoded by ODQ75841.1. Included by getModelFromHomology
- sn-2-acyl-1-lysophosphatidylinositol (18:2) + palmitoyl-CoA <-> 1-phosphatidyl-1D-myo-inositol (1-16:0, 18:2) + CoA in the endoplasmic reticulum membrane. lysoPI acyltransferase (1-16:0, 2-18:2), endoplasmic reticulum membrane, encoded by ODQ75841.1. Included by getModelFromHomology
- sn-2-acyl-1-lysophosphatidylinositol (18:3) + palmitoyl-CoA <-> 1-phosphatidyl-1D-myo-inositol (1-16:0, 18:3) + CoA in the endoplasmic reticulum membrane. lysoPI acyltransferase (1-16:0, 2-18:3), endoplasmic reticulum membrane, encoded by ODQ75841.1. Included by getModelFromHomology
- palmitoyl-CoA [cytoplasm] <-> palmitoyl-CoA [endoplasmic reticulum membrane]. palmitoyl-CoA transport, cytoplasm-ER membrane, no gene assigned. Modeling reaction required for intercellular transport, gene unknown
- palmitate [cytoplasm] <-> palmitate [endoplasmic reticulum membrane]. palmitate transport, cytoplasm-ER membrane, no gene assigned. Modeling reaction required for intercellular transport, gene unknown
- phosphatidylcholine (1-16:0, 2-18:2) [endoplasmic reticulum membrane] -> 0.28044 C18:2 chain [cytoplasm] + 0.74205 phosphatidylcholine backbone [cytoplasm] + 0.25642 C16:0 chain [cytoplasm]. phosphatidylcholine (1-16:0, 2-18:2) [endoplasmic reticulum membrane] SLIME rxn, no gene assigned. SLIME reaction
- phosphatidylcholine (1-16:0, 2-18:2) [endoplasmic reticulum membrane] <-> phosphatidylcholine (1-16:0, 2-18:2) [cell envelope]. phosphatidylcholine (1-16:0, 2-18:2) transport, ER membrane-cell envelope, no gene assigned. Modeling reaction required for intercellular transport, gene unknown
- phosphatidylcholine (1-16:0, 2-18:2) + H2O -> phosphatidate (1-16:0, 2-18:2) + choline + H+ in the cell envelope. PC phospholipase D (1-16:0, 2-18:2), cell envelope, encoded by ODQ74770.1 or ODQ74770.1. Included by getModelFromHomology
- phosphatidylcholine (1-16:0, 2-18:2) [endoplasmic reticulum membrane] <-> phosphatidylcholine (1-16:0, 2-18:2) [lipid particle]. phosphatidylcholine (1-16:0, 2-18:2) transport, ER membrane-lipid particle, no gene assigned. Modeling reaction required for intercellular transport, gene unknown
- phosphatidylcholine (1-16:0, 2-18:2) [endoplasmic reticulum membrane] <-> phosphatidylcholine (1-16:0, 2-18:2) [mitochondrial membrane]. phosphatidylcholine (1-16:0, 2-18:2) transport, ER membrane-mitochondrial membrane, no gene assigned. Modeling reaction required for intercellular transport, gene unknown
- phosphatidylethanolamine (1-16:0, 2-18:2) [endoplasmic reticulum membrane] -> 0.28044 C18:2 chain [cytoplasm] + 0.71597 phosphatidylethanolamine backbone [cytoplasm] + 0.25642 C16:0 chain [cytoplasm]. phosphatidylethanolamine (1-16:0, 2-18:2) [endoplasmic reticulum membrane] SLIME rxn, no gene assigned. SLIME reaction
- phosphatidylethanolamine (1-16:0, 2-18:2) [endoplasmic reticulum membrane] <-> phosphatidylethanolamine (1-16:0, 2-18:2) [cell envelope]. phosphatidylethanolamine (1-16:0, 2-18:2) transport, ER membrane-cell envelope, no gene assigned. Modeling reaction required for intercellular transport, gene unknown
- diglyceride (1-16:0, 2-18:2) [endoplasmic reticulum membrane] -> 0.28044 C18:2 chain [cytoplasm] + 0.25642 C16:0 chain [cytoplasm] + 0.59292 diglyceride backbone [endoplasmic reticulum membrane]. diglyceride (1-16:0, 2-18:2) [endoplasmic reticulum membrane] SLIME rxn, no gene assigned. SLIME reaction
- diglyceride (1-16:0, 2-18:2) [endoplasmic reticulum membrane] <-> diglyceride (1-16:0, 2-18:2) [Golgi membrane]. diglyceride (1-16:0, 2-18:2) transport, ER membrane-Golgi membrane, no gene assigned. Modeling reaction required for intercellular transport, gene unknown
- diglyceride (1-16:0, 2-18:2) [endoplasmic reticulum membrane] <-> diglyceride (1-16:0, 2-18:2) [mitochondrial membrane]. diglyceride (1-16:0, 2-18:2) transport, ER membrane-mitochondrial membrane, no gene assigned. Modeling reaction required for intercellular transport, gene unknown
- diglyceride (1-16:0, 2-18:2) [endoplasmic reticulum membrane] <-> diglyceride (1-16:0, 2-18:2) [cytoplasm]. diglyceride (1-16:0, 2-18:2) transport, ER membrane-cytoplasm, no gene assigned. Modeling reaction required for intercellular transport, gene unknown
- phosphatidylcholine (1-18:0, 2-18:2) [endoplasmic reticulum membrane] -> 0.28044 C18:2 chain [cytoplasm] + 0.77011 phosphatidylcholine backbone [cytoplasm] + 0.28448 C18:0 chain [cytoplasm]. phosphatidylcholine (1-18:0, 2-18:2) [endoplasmic reticulum membrane] SLIME rxn, no gene assigned. SLIME reaction
- phosphatidylcholine (1-18:0, 2-18:2) [endoplasmic reticulum membrane] <-> phosphatidylcholine (1-18:0, 2-18:2) [cell envelope]. phosphatidylcholine (1-18:0, 2-18:2) transport, ER membrane-cell envelope, no gene assigned. Modeling reaction required for intercellular transport, gene unknown
- phosphatidylcholine (1-18:0, 2-18:2) + H2O -> phosphatidate (1-18:0, 2-18:2) + choline + H+ in the cell envelope. PC phospholipase D (1-18:0, 2-18:2), cell envelope, encoded by ODQ74770.1 or ODQ74770.1. Included by getModelFromHomology
- phosphatidylcholine (1-18:0, 2-18:2) [endoplasmic reticulum membrane] <-> phosphatidylcholine (1-18:0, 2-18:2) [lipid particle]. phosphatidylcholine (1-18:0, 2-18:2) transport, ER membrane-lipid particle, no gene assigned. Modeling reaction required for intercellular transport, gene unknown
- phosphatidylcholine (1-18:0, 2-18:2) [endoplasmic reticulum membrane] <-> phosphatidylcholine (1-18:0, 2-18:2) [mitochondrial membrane]. phosphatidylcholine (1-18:0, 2-18:2) transport, ER membrane-mitochondrial membrane, no gene assigned. Modeling reaction required for intercellular transport, gene unknown
- phosphatidylethanolamine (1-18:0, 2-18:2) [endoplasmic reticulum membrane] -> 0.28044 C18:2 chain [cytoplasm] + 0.74403 phosphatidylethanolamine backbone [cytoplasm] + 0.28448 C18:0 chain [cytoplasm]. phosphatidylethanolamine (1-18:0, 2-18:2) [endoplasmic reticulum membrane] SLIME rxn, no gene assigned. SLIME reaction
- phosphatidylethanolamine (1-18:0, 2-18:2) [endoplasmic reticulum membrane] <-> phosphatidylethanolamine (1-18:0, 2-18:2) [cell envelope]. phosphatidylethanolamine (1-18:0, 2-18:2) transport, ER membrane-cell envelope, no gene assigned. Modeling reaction required for intercellular transport, gene unknown
- diglyceride (1-18:0, 2-18:2) [endoplasmic reticulum membrane] -> 0.28044 C18:2 chain [cytoplasm] + 0.28448 C18:0 chain [cytoplasm] + 0.62098 diglyceride backbone [endoplasmic reticulum membrane]. diglyceride (1-18:0, 2-18:2) [endoplasmic reticulum membrane] SLIME rxn, no gene assigned. SLIME reaction
- diglyceride (1-18:0, 2-18:2) [endoplasmic reticulum membrane] <-> diglyceride (1-18:0, 2-18:2) [Golgi membrane]. diglyceride (1-18:0, 2-18:2) transport, ER membrane-Golgi membrane, no gene assigned. Modeling reaction required for intercellular transport, gene unknown
- diglyceride (1-18:0, 2-18:2) [endoplasmic reticulum membrane] <-> diglyceride (1-18:0, 2-18:2) [mitochondrial membrane]. diglyceride (1-18:0, 2-18:2) transport, ER membrane-mitochondrial membrane, no gene assigned. Modeling reaction required for intercellular transport, gene unknown
- diglyceride (1-18:0, 2-18:2) [endoplasmic reticulum membrane] <-> diglyceride (1-18:0, 2-18:2) [cytoplasm]. diglyceride (1-18:0, 2-18:2) transport, ER membrane-cytoplasm, no gene assigned. Modeling reaction required for intercellular transport, gene unknown
- 1-acyl-sn-glycerol 3-phosphate (18:0) [endoplasmic reticulum membrane] <-> 1-acyl-sn-glycerol 3-phosphate (18:0) [vacuolar membrane]. 1-acyl-sn-glycerol 3-phosphate (18:0) transport, ER membrane-vacuolar membrane, no gene assigned. Modeling reaction required for intercellular transport, gene unknown
- H2O + 1-acyl-sn-glycerol 3-phosphate (18:0) -> phosphate + 1-monoglyceride (18:0) in the vacuolar membrane. lysoPA phosphatase (18:0), vacuolar membrane, encoded by ODQ75214.1. Included by getModelFromHomology
- 1-monoglyceride (18:0) [endoplasmic reticulum membrane] <-> 1-monoglyceride (18:0) [vacuolar membrane]. 1-monoglyceride (18:0) transport, ER membrane-vacuolar membrane, no gene assigned. Modeling reaction required for intercellular transport, gene unknown
- stearoyl-CoA + sn-2-acyl-1-lysophosphatidylinositol (18:1) <-> 1-phosphatidyl-1D-myo-inositol (1-18:0, 18:1) + CoA in the endoplasmic reticulum membrane. lysoPI acyltransferase (1-18:0, 2-18:1), endoplasmic reticulum membrane, encoded by ODQ75841.1. Included by getModelFromHomology
- sn-2-acyl-1-lysophosphatidylinositol (18:2) + stearoyl-CoA <-> 1-phosphatidyl-1D-myo-inositol (1-18:0, 18:2) + CoA in the endoplasmic reticulum membrane. lysoPI acyltransferase (1-18:0, 2-18:2), endoplasmic reticulum membrane, encoded by ODQ75841.1. Included by getModelFromHomology
- sn-2-acyl-1-lysophosphatidylinositol (18:3) + stearoyl-CoA <-> 1-phosphatidyl-1D-myo-inositol (1-18:0, 18:3) + CoA in the endoplasmic reticulum membrane. lysoPI acyltransferase (1-18:0, 2-18:3), endoplasmic reticulum membrane, encoded by ODQ75841.1. Included by getModelFromHomology
- stearoyl-CoA [cytoplasm] <-> stearoyl-CoA [endoplasmic reticulum membrane]. stearoyl-CoA transport, cytoplasm-ER membrane, no gene assigned. Modeling reaction required for intercellular transport, gene unknown
- stearate [cytoplasm] <-> stearate [endoplasmic reticulum membrane]. stearate transport, cytoplasm-ER membrane, no gene assigned. Modeling reaction required for intercellular transport, gene unknown
- H2O + phosphatidylcholine (1-16:0, 2-18:1) -> H+ + oleate + 1-acylglycerophosphocholine (16:0) in the endoplasmic reticulum membrane. PC phospholipase B (1-16:0, 2-18:1), endoplasmic reticulum membrane, encoded by ODQ72933.1. Included by getModelFromHomology
- phosphatidylcholine (1-16:0, 2-18:1) [endoplasmic reticulum membrane] -> 0.74407 phosphatidylcholine backbone [cytoplasm] + 0.25642 C16:0 chain [cytoplasm] + 0.28246 C18:1 chain [cytoplasm]. phosphatidylcholine (1-16:0, 2-18:1) [endoplasmic reticulum membrane] SLIME rxn, no gene assigned. SLIME reaction
- phosphatidylcholine (1-16:0, 2-18:1) [endoplasmic reticulum membrane] <-> phosphatidylcholine (1-16:0, 2-18:1) [lipid particle]. phosphatidylcholine (1-16:0, 2-18:1) transport, ER membrane-lipid particle, no gene assigned. Modeling reaction required for intercellular transport, gene unknown
- phosphatidylcholine (1-16:0, 2-18:1) [endoplasmic reticulum membrane] <-> phosphatidylcholine (1-16:0, 2-18:1) [mitochondrial membrane]. phosphatidylcholine (1-16:0, 2-18:1) transport, ER membrane-mitochondrial membrane, no gene assigned. Modeling reaction required for intercellular transport, gene unknown
- phosphatidylcholine (1-16:0, 2-18:1) [endoplasmic reticulum membrane] <-> phosphatidylcholine (1-16:0, 2-18:1) [cell envelope]. phosphatidylcholine (1-16:0, 2-18:1) transport, ER membrane-cell envelope, no gene assigned. Modeling reaction required for intercellular transport, gene unknown
- H2O + phosphatidylcholine (1-16:0, 2-18:1) -> choline + H+ + phosphatidate (1-16:0, 2-18:1) in the cell envelope. PC phospholipase D (1-16:0, 2-18:1), cell envelope, encoded by ODQ74770.1. Included by getModelFromHomology
- H+ [extracellular] + S-methyl-L-methionine [extracellular] -> H+ [cytoplasm] + S-methyl-L-methionine [cytoplasm]. S-methylmethionine permease, encoded by ODQ73267.1 or ODQ73268.1 or ODQ73269.1 or ODQ73267.1 or ODQ73268.1 or ODQ73269.1. Included by getModelFromHomology
- H+ [extracellular] + sodium [cytoplasm] <-> H+ [cytoplasm] + sodium [extracellular]. sodium proton antiporter, encoded by ODQ75825.1 or ODQ76286.1 or ODQ74160.1 or ODQ74170.1 or ODQ75825.1 or ODQ76286.1. Included by getModelFromHomology
- H+ [cytoplasm] + spermidine [extracellular] <-> H+ [extracellular] + spermidine [cytoplasm]. spermidine transport, encoded by ODQ71133.1 or ODQ70744.1 or ODQ72208.1 or ODQ73267.1 or ODQ73268.1 or ODQ73269.1 or ODQ70744.1 or ODQ72208.1 or ODQ73267.1 or ODQ73268.1 or ODQ73269.1 or ODQ68935.1 or ODQ68960.1 or ODQ69123.1 or ODQ69142.1 or ODQ70575.1 or ODQ70577.1 or ODQ71015.1 or ODQ71102.1 or ODQ71623.1 or ODQ72843.1 or ODQ73427.1 or ODQ73595.1 or ODQ74259.1 or ODQ74672.1 or ODQ75408.1 or ODQ75477.1 or ODQ75942.1 or ODQ75959.1 or ODQ76755.1 or ODQ73267.1 or ODQ73268.1 or ODQ73269.1 or ODQ70744.1 or ODQ72208.1 or ODQ73267.1 or ODQ73268.1 or ODQ73269.1 or ODQ70744.1 or ODQ72208.1 or ODQ73267.1 or ODQ73268.1 or ODQ73269.1 or ODQ69142.1 or ODQ70577.1 or ODQ73595.1 or ODQ74259.1 or ODQ74672.1 or ODQ75408.1 or ODQ73267.1 or ODQ73268.1 or ODQ73269.1 or ODQ72208.1 or ODQ71133.1 or ODQ68935.1 or ODQ69142.1 or ODQ70575.1 or ODQ70577.1 or ODQ74259.1 or ODQ75476.1 or ODQ75477.1 or ODQ72208.1 or ODQ73267.1 or ODQ73268.1 or ODQ73269.1 or ODQ68935.1 or ODQ69142.1 or ODQ70575.1 or ODQ71015.1 or ODQ71623.1 or ODQ72843.1 or ODQ73427.1 or ODQ73595.1 or ODQ74259.1 or ODQ74672.1 or ODQ75408.1 or ODQ75476.1 or ODQ75942.1 or ODQ76755.1 or ODQ72208.1 or ODQ73267.1 or ODQ73268.1 or ODQ73269.1 or ODQ72208.1 or ODQ73267.1 or ODQ73268.1 or ODQ73269.1. Included by getModelFromHomology
- H2O [cytoplasm] + spermidine [cytoplasm] + ubiquinone-6 [mitochondrion] -> 4-aminobutanal [cytoplasm] + trimethylenediamine [cytoplasm] + ubiquinol-6 [mitochondrion]. deoxyhypusine synthase, cytosolic/mitochondrial (EC 2.5.1.46), encoded by ODQ75923.1. Included by getModelFromHomology
- 4-aminobutanal [cytoplasm] <-> 4-aminobutanal [mitochondrion]. 4-aminobutanal transport, no gene assigned. Modeling reaction required for intercellular transport, gene unknown
- H+ [vacuole] + spermidine [cytoplasm] <-> H+ [cytoplasm] + spermidine [vacuole]. spermidine transport, encoded by ODQ68935.1 or ODQ68960.1 or ODQ69123.1 or ODQ69142.1 or ODQ70575.1 or ODQ70577.1 or ODQ71015.1 or ODQ71102.1 or ODQ71623.1 or ODQ72843.1 or ODQ73427.1 or ODQ73595.1 or ODQ74259.1 or ODQ74672.1 or ODQ75408.1 or ODQ75477.1 or ODQ75942.1 or ODQ75959.1 or ODQ76755.1 or ODQ69142.1 or ODQ70577.1 or ODQ73595.1 or ODQ74259.1 or ODQ74672.1 or ODQ75408.1 or ODQ68935.1 or ODQ69142.1 or ODQ70575.1 or ODQ70577.1 or ODQ74259.1 or ODQ75476.1 or ODQ75477.1 or ODQ68935.1 or ODQ69142.1 or ODQ70575.1 or ODQ71015.1 or ODQ71623.1 or ODQ72843.1 or ODQ73427.1 or ODQ73595.1 or ODQ74259.1 or ODQ74672.1 or ODQ75408.1 or ODQ75476.1 or ODQ75942.1 or ODQ76755.1. Included by getModelFromHomology
- H+ [cytoplasm] + spermine [extracellular] <-> H+ [extracellular] + spermine [cytoplasm]. spermine transport, encoded by ODQ68935.1 or ODQ68960.1 or ODQ69123.1 or ODQ69142.1 or ODQ70575.1 or ODQ70577.1 or ODQ71015.1 or ODQ71102.1 or ODQ71623.1 or ODQ72843.1 or ODQ73427.1 or ODQ73595.1 or ODQ74259.1 or ODQ74672.1 or ODQ75408.1 or ODQ75477.1 or ODQ75942.1 or ODQ75959.1 or ODQ76755.1 or ODQ69142.1 or ODQ70577.1 or ODQ73595.1 or ODQ74259.1 or ODQ74672.1 or ODQ75408.1 or ODQ68935.1 or ODQ69142.1 or ODQ70575.1 or ODQ70577.1 or ODQ74259.1 or ODQ75476.1 or ODQ75477.1 or ODQ68935.1 or ODQ69142.1 or ODQ70575.1 or ODQ71015.1 or ODQ71623.1 or ODQ72843.1 or ODQ73427.1 or ODQ73595.1 or ODQ74259.1 or ODQ74672.1 or ODQ75408.1 or ODQ75476.1 or ODQ75942.1 or ODQ76755.1. Included by getModelFromHomology
- H+ [vacuole] + spermine [cytoplasm] <-> H+ [cytoplasm] + spermine [vacuole]. spermine transport, encoded by ODQ68935.1 or ODQ68960.1 or ODQ69123.1 or ODQ69142.1 or ODQ70575.1 or ODQ70577.1 or ODQ71015.1 or ODQ71102.1 or ODQ71623.1 or ODQ72843.1 or ODQ73427.1 or ODQ73595.1 or ODQ74259.1 or ODQ74672.1 or ODQ75408.1 or ODQ75477.1 or ODQ75942.1 or ODQ75959.1 or ODQ76755.1 or ODQ69142.1 or ODQ70577.1 or ODQ73595.1 or ODQ74259.1 or ODQ74672.1 or ODQ75408.1 or ODQ68935.1 or ODQ69142.1 or ODQ70575.1 or ODQ70577.1 or ODQ74259.1 or ODQ75476.1 or ODQ75477.1 or ODQ68935.1 or ODQ69142.1 or ODQ70575.1 or ODQ71015.1 or ODQ71623.1 or ODQ72843.1 or ODQ73427.1 or ODQ73595.1 or ODQ74259.1 or ODQ74672.1 or ODQ75408.1 or ODQ75476.1 or ODQ75942.1 or ODQ76755.1. Included by getModelFromHomology
- sulphate [extracellular] -> sulphate [cytoplasm]. sulfate uniport, encoded by ODQ75341.1 or ODQ75341.1. Included by getModelFromHomology
- H+ [extracellular] + thiamine [extracellular] -> H+ [cytoplasm] + thiamine [cytoplasm]. thiamine transport, encoded by ODQ69447.1 or ODQ69490.1 or ODQ69491.1 or ODQ69492.1 or ODQ69501.1 or ODQ69948.1 or ODQ71741.1 or ODQ71742.1 or ODQ72323.1 or ODQ74075.1 or ODQ74720.1 or ODQ76187.1. Included by getModelFromHomology
- UDP-D-galactose [cytoplasm] -> UDP-D-galactose [Golgi]. UDPgalactose transport, encoded by ODQ73229.1. Included by getModelFromHomology
- H+ [extracellular] + uracil [extracellular] -> H+ [cytoplasm] + uracil [cytoplasm]. uracil transport, encoded by ODQ75282.1. Included by getModelFromHomology
- ribose-5-phosphate + uracil <-> H2O + pseudouridine 5'-phosphate in the cytoplasm. yUMP synthetase (EC 5.4.99.-, 5.4.99.25, 5.4.99.44, 5.4.99.45), encoded by ODQ70613.1 or ODQ73686.1. Included by getModelFromHomology
- 2 H+ [extracellular] + urea [extracellular] <-> 2 H+ [cytoplasm] + urea [cytoplasm]. urea transport, encoded by ODQ71133.1 or ODQ71133.1. Included by getModelFromHomology
- H+ [extracellular] + uridine [extracellular] -> H+ [cytoplasm] + uridine [cytoplasm]. uridine transport, encoded by ODQ75282.1. Included by getModelFromHomology
- FMN [mitochondrion] + H+ [cytoplasm] + UMP [mitochondrion] + UTP [cytoplasm] -> FMN [cytoplasm] + H+ [mitochondrion] + UMP [cytoplasm] + UTP [mitochondrion]. UTP transport, encoded by ODQ73022.1 or ODQ74523.1. Included by getModelFromHomology
- UMP [cytoplasm] <-> UMP [nucleus]. UMP transport, no gene assigned. Modeling reaction required for intercellular transport, gene unknown
- 2 H+ [cytoplasm] + UMP [mitochondrion] + UTP [cytoplasm] -> 2 H+ [mitochondrion] + UMP [cytoplasm] + UTP [mitochondrion]. UTP/UMP antiport, encoded by ODQ73022.1 or ODQ74523.1. Included by getModelFromHomology
- H2O [extracellular] <-> H2O [cytoplasm]. water diffusion, encoded by ODQ70721.1 or ODQ70721.1. Included by getModelFromHomology
- zymosterol [extracellular] <-> zymosterol [cell envelope]. zymosterol transport, encoded by ODQ68892.1 or ODQ69081.1 or ODQ70013.1 or ODQ71421.1 or ODQ72086.1 or ODQ72299.1 or ODQ72830.1 or ODQ73363.1. Included by getModelFromHomology
- zymosterol [cell envelope] <-> zymosterol [cytoplasm]. zymosterol transport, no gene assigned. Modeling reaction required for intercellular transport, gene unknown
- zymosterol [cytoplasm] <-> zymosterol [endoplasmic reticulum membrane]. zymosterol transport, cytoplasm-ER membrane, no gene assigned. Modeling reaction required for intercellular transport, gene unknown
- zymosterol [endoplasmic reticulum membrane] <-> zymosterol [lipid particle]. zymosterol transport, ER membrane-lipid particle, no gene assigned. Modeling reaction required for intercellular transport, gene unknown
- 5'-phosphoribosyl-5-aminoimidazole + 2 H+ -> 4-amino-5-hydroxymethyl-2-methylpyrimidine + glycolaldehyde + phosphate in the cytoplasm. 4-amino-5-hydroxymethyl-2-methylpyrimidine synthetase, encoded by ODQ70024.1. Included by getModelFromHomology
- glycolaldehyde [cytoplasm] <-> glycolaldehyde [mitochondrion]. glycoaldehyde transport, no gene assigned. Modeling reaction required for intercellular transport, gene unknown
- glycolaldehyde [extracellular] <-> glycolaldehyde [cytoplasm]. glycoaldehyde transport, no gene assigned. Modeling reaction required for intercellular transport, gene unknown
- ATP + CMP -> ADP + CDP in the cytoplasm. cytidylate kinase (CMP), encoded by ODQ74429.1. Included by getModelFromHomology
- CDP [cytoplasm] <-> CDP [nucleus]. CDP transport, no gene assigned. Modeling reaction required for intercellular transport, gene unknown
- ATP + dCMP <-> ADP + dCDP in the cytoplasm. cytidylate kinase (dCMP), encoded by ODQ74429.1. Included by getModelFromHomology
- dCDP [cytoplasm] <-> dCDP [nucleus]. dCDP transport, no gene assigned. Modeling reaction required for intercellular transport, gene unknown
- D-xylose [extracellular] <-> D-xylose [cytoplasm]. D-xylose transport, encoded by ODQ70110.1 or ODQ76830.1 or ODQ68783.1 or ODQ68880.1 or ODQ68974.1 or ODQ69125.1 or ODQ69150.1 or ODQ71056.1 or ODQ71428.1 or ODQ71432.1 or ODQ71437.1 or ODQ71488.1 or ODQ71796.1 or ODQ71818.1 or ODQ71837.1 or ODQ72336.1 or ODQ72387.1 or ODQ73365.1 or ODQ73943.1 or ODQ73958.1 or ODQ75074.1 or ODQ75999.1 or ODQ76141.1 or ODQ73401.1 or ODQ75394.1 or ODQ68945.1 or ODQ70335.1 or ODQ71194.1 or ODQ71403.1 or ODQ72833.1. Included by getModelFromHomology
- ATP + FMN + H+ -> diphosphate + FAD in the mitochondrion. FMN adenylyltransferase, encoded by ODQ75166.1. Included by getModelFromHomology
- H+ [cytoplasm] + trehalose [cytoplasm] <-> H+ [extracellular] + trehalose [extracellular]. trehalose transporter, encoded by ODQ68820.1 or ODQ68844.1 or ODQ69380.1 or ODQ69381.1 or ODQ69472.1 or ODQ69669.1 or ODQ70302.1 or ODQ71398.1 or ODQ71445.1 or ODQ71838.1 or ODQ72903.1 or ODQ73296.1 or ODQ75343.1 or ODQ76067.1 or ODQ76775.1. Included by getModelFromHomology
- H2O + trans-dec-2-enoyl-CoA -> (R)-3-hydroxydecanoyl-CoA in the peroxisome. 2-enoyl-CoA hydratase (3-hydroxydecanoyl-CoA) (EC 1.1.1.n12, 4.2.1.119), encoded by ODQ69616.1 or ODQ72291.1 or ODQ74051.1. Included by getModelFromHomology
- (R)-3-hydroxydecanoyl-CoA + NAD -> 3-oxodecanoyl-CoA + H+ + NADH in the peroxisome. 3-hydroxyacyl-CoA dehydrogenase (3-oxodecanoyl-CoA) (EC 1.1.1.n12, 4.2.1.119), encoded by ODQ69616.1 or ODQ72291.1 or ODQ74051.1. Included by getModelFromHomology
- H2O + trans-dodec-2-enoyl-CoA -> (R)-3-hydroxylauroyl-CoA in the peroxisome. 2-enoyl-CoA hydratase (3-hydroxydodecanoyl-CoA) (EC 1.1.1.n12, 4.2.1.119), encoded by ODQ69616.1 or ODQ72291.1 or ODQ74051.1. Included by getModelFromHomology
- (R)-3-hydroxylauroyl-CoA + NAD -> 3-oxolauroyl-CoA + H+ + NADH in the peroxisome. 3-hydroxyacyl-CoA dehydrogenase (3-oxododecanoyl-CoA) (EC 1.1.1.n12, 4.2.1.119), encoded by ODQ69616.1 or ODQ72291.1 or ODQ74051.1. Included by getModelFromHomology
- H2O + trans-tetradec-2-enoyl-CoA -> (S)-3-hydroxytetradecanoyl-CoA in the peroxisome. 2-enoyl-CoA hydratase (3-hydroxytetradecanoyl-CoA) (EC 1.1.1.n12, 4.2.1.119), encoded by ODQ69616.1 or ODQ72291.1 or ODQ74051.1. Included by getModelFromHomology
- (S)-3-hydroxytetradecanoyl-CoA + NAD -> 3-oxotetradecanoyl-CoA + H+ + NADH in the peroxisome. 3-hydroxyacyl-CoA dehydrogenase (3-oxotetradecanoyl-CoA) (EC 1.1.1.n12, 4.2.1.119), encoded by ODQ69616.1 or ODQ72291.1 or ODQ74051.1. Included by getModelFromHomology
- H2O + hexadec-2-enoyl-CoA -> (S)-3-hydroxypalmitoyl-CoA in the peroxisome. 2-enoyl-CoA hydratase (3-hydroxyhexadecanoyl-CoA) (EC 1.1.1.n12, 4.2.1.119), encoded by ODQ69616.1 or ODQ72291.1 or ODQ74051.1. Included by getModelFromHomology
- (S)-3-hydroxypalmitoyl-CoA + NAD -> 3-oxopalmitoyl-CoA + H+ + NADH in the peroxisome. 3-hydroxyacyl-CoA dehydrogenase (3-oxohexadecanoyl-CoA) (EC 1.1.1.n12, 4.2.1.119), encoded by ODQ69616.1 or ODQ72291.1 or ODQ74051.1. Included by getModelFromHomology
- H2O + trans-octadec-2-enoyl-CoA -> 3-hydroxyoctadecanoyl-CoA in the peroxisome. 2-enoyl-CoA hydratase (3-hydroxyoctadecanoyl-CoA) (EC 1.1.1.n12, 4.2.1.119), encoded by ODQ69616.1 or ODQ72291.1 or ODQ74051.1. Included by getModelFromHomology
- 3-hydroxyoctadecanoyl-CoA + NAD -> 3-oxooctadecanoyl-CoA + H+ + NADH in the peroxisome. 3-hydroxyacyl-CoA dehydrogenase (3-oxooctadecanoyl-CoA) (EC 1.1.1.n12, 4.2.1.119), encoded by ODQ69616.1 or ODQ72291.1 or ODQ74051.1. Included by getModelFromHomology
- H2O + trans-hexacos-2-enoyl-CoA -> (S)-3-hydroxyhexacosanoyl-CoA in the peroxisome. 2-enoyl-CoA hydratase (3-hydroxyhexacosanoyl-CoA) (EC 1.1.1.n12, 4.2.1.119), encoded by ODQ69616.1 or ODQ72291.1 or ODQ74051.1. Included by getModelFromHomology
- (S)-3-hydroxyhexacosanoyl-CoA + NAD -> 3-oxohexacosanoyl-CoA + H+ + NADH in the peroxisome. 3-hydroxyacyl-CoA dehydrogenase (3-oxohexacosanoyl-CoA) (EC 1.1.1.n12, 4.2.1.119), encoded by ODQ69616.1 or ODQ72291.1 or ODQ74051.1. Included by getModelFromHomology
- H2O + but-2-enoyl-CoA -> (R)-3-hydroxybutanoyl-CoA in the peroxisome. 2-enoyl-CoA hydratase (3-hydroxybutanoyl-CoA) (EC 1.1.1.n12, 4.2.1.119), encoded by ODQ69616.1 or ODQ72291.1 or ODQ74051.1. Included by getModelFromHomology
- NAD + (R)-3-hydroxybutanoyl-CoA -> H+ + NADH + acetoacetyl-CoA in the peroxisome. 3-hydroxyacyl-CoA dehydrogenase (3-oxobutanoyl-CoA) (EC 1.1.1.n12, 4.2.1.119), encoded by ODQ69616.1 or ODQ72291.1 or ODQ74051.1. Included by getModelFromHomology
- H2O + trans-hex-2-enoyl-CoA -> (R)-3-hydroxyhexanoyl-CoA in the peroxisome. 2-enoyl-CoA hydratase (3-hydroxyhexanoyl-CoA) (EC 1.1.1.n12, 4.2.1.119), encoded by ODQ69616.1 or ODQ72291.1 or ODQ74051.1. Included by getModelFromHomology
- NAD + (R)-3-hydroxyhexanoyl-CoA -> H+ + NADH + 3-oxohexanoyl-CoA in the peroxisome. 3-hydroxyacyl-CoA dehydrogenase (3-oxohexanoyl-CoA) (EC 1.1.1.n12, 4.2.1.119), encoded by ODQ69616.1 or ODQ72291.1 or ODQ74051.1. Included by getModelFromHomology
- H2O + trans-oct-2-enoyl-CoA -> (R)-3-hydroxyoctanoyl-CoA in the peroxisome. 2-enoyl-CoA hydratase (3-hydroxyoctanoyl-CoA) (EC 1.1.1.n12, 4.2.1.119), encoded by ODQ69616.1 or ODQ72291.1 or ODQ74051.1. Included by getModelFromHomology
- NAD + (R)-3-hydroxyoctanoyl-CoA -> H+ + NADH + 3-oxooctanoyl-CoA in the peroxisome. 3-hydroxyacyl-CoA dehydrogenase (3-oxooctanoyl-CoA) (EC 1.1.1.n12, 4.2.1.119), encoded by ODQ69616.1 or ODQ72291.1 or ODQ74051.1. Included by getModelFromHomology
- H2O + trans-icos-2-enoyl-CoA -> (R)-3-hydroxyicosanoyl-CoA in the peroxisome. 2-enoyl-CoA hydratase (3-hydroxyicosanoyl-CoA) (EC 1.1.1.n12, 4.2.1.119), encoded by ODQ69616.1 or ODQ72291.1 or ODQ74051.1. Included by getModelFromHomology
- NAD + (R)-3-hydroxyicosanoyl-CoA -> H+ + NADH + 3-oxoicosanoyl-CoA in the peroxisome. 3-hydroxyacyl-CoA dehydrogenase (3-oxoicosanoyl-CoA) (EC 1.1.1.n12, 4.2.1.119), encoded by ODQ69616.1 or ODQ72291.1 or ODQ74051.1. Included by getModelFromHomology
- H2O + trans-docos-2-enoyl-CoA -> (R)-3-hydroxydocosanoyl-CoA in the peroxisome. 2-enoyl-CoA hydratase (3-hydroxydocosanoyl-CoA) (EC 1.1.1.n12, 4.2.1.119), encoded by ODQ69616.1 or ODQ72291.1 or ODQ74051.1. Included by getModelFromHomology
- NAD + (R)-3-hydroxydocosanoyl-CoA -> H+ + NADH + 3-oxodocosanoyl-CoA in the peroxisome. 3-hydroxyacyl-CoA dehydrogenase (3-oxodocosanoyl-CoA) (EC 1.1.1.n12, 4.2.1.119), encoded by ODQ69616.1 or ODQ72291.1 or ODQ74051.1. Included by getModelFromHomology
- H2O + trans-tetracos-2-enoyl-CoA -> (R)-3-hydroxytetracosanoyl-CoA in the peroxisome. 2-enoyl-CoA hydratase (3-hydroxytetracosanoyl-CoA) (EC 1.1.1.n12, 4.2.1.119), encoded by ODQ69616.1 or ODQ72291.1 or ODQ74051.1. Included by getModelFromHomology
- NAD + (R)-3-hydroxytetracosanoyl-CoA -> H+ + NADH + 3-oxotetracosanoyl-CoA in the peroxisome. 3-hydroxyacyl-CoA dehydrogenase (3-oxotetracosanoyl-CoA) (EC 1.1.1.n12, 4.2.1.119), encoded by ODQ69616.1 or ODQ72291.1 or ODQ74051.1. Included by getModelFromHomology
- H2O + trans-2,cis-9-hexadecadienoyl-CoA -> (R)-3-hydroxy-cis-hexadec-9-enoyl-CoA in the peroxisome. 2-enoyl-CoA hydratase (3-hydroxy-cis-hexadec-9-enoyl-CoA) (EC 1.1.1.n12, 4.2.1.119), encoded by ODQ69616.1 or ODQ72291.1 or ODQ74051.1. Included by getModelFromHomology
- NAD + (R)-3-hydroxy-cis-hexadec-9-enoyl-CoA -> H+ + NADH + 3-oxo-cis-hexadec-9-enoyl-CoA in the peroxisome. 3-hydroxyacyl-CoA dehydrogenase (3-oxo-cis-hexadec-9-enoyl-CoA) (EC 1.1.1.n12, 4.2.1.119), encoded by ODQ69616.1 or ODQ72291.1 or ODQ74051.1. Included by getModelFromHomology
- H2O + trans-2,cis-7-tetradecadienoyl-CoA -> (R)-3-hydroxy-cis-tetradec-7-enoyl-CoA in the peroxisome. 2-enoyl-CoA hydratase (3-hydroxy-cis-tetradec-7-enoyl-CoA) (EC 1.1.1.n12, 4.2.1.119), encoded by ODQ69616.1 or ODQ72291.1 or ODQ74051.1. Included by getModelFromHomology
- NAD + (R)-3-hydroxy-cis-tetradec-7-enoyl-CoA -> H+ + NADH + 3-oxo-cis-tetradec-7-enoyl-CoA in the peroxisome. 3-hydroxyacyl-CoA dehydrogenase (3-oxo-cis-tetradec-7-enoyl-CoA) (EC 1.1.1.n12, 4.2.1.119), encoded by ODQ69616.1 or ODQ72291.1 or ODQ74051.1. Included by getModelFromHomology
- H2O + trans-2,cis-5-dodecadienoyl-CoA -> (R)-3-hydroxy-cis-dodec-5-enoyl-CoA in the peroxisome. 2-enoyl-CoA hydratase (3-hydroxy-cis-dodec-5-enoyl-CoA) (EC 1.1.1.n12, 4.2.1.119), encoded by ODQ69616.1 or ODQ72291.1 or ODQ74051.1. Included by getModelFromHomology
- NAD + (R)-3-hydroxy-cis-dodec-5-enoyl-CoA -> H+ + NADH + 3-oxo-cis-dodec-5-enoyl-CoA in the peroxisome. 3-hydroxyacyl-CoA dehydrogenase (3-oxo-cis-dodec-5-enoyl-CoA) (EC 1.1.1.n12, 4.2.1.119), encoded by ODQ69616.1 or ODQ72291.1 or ODQ74051.1. Included by getModelFromHomology
- H2O + trans-2,cis-9-octadecadienoyl-CoA -> (R)-3-hydroxy-cis-octadec-9-enoyl-CoA in the peroxisome. 2-enoyl-CoA hydratase (3-hydroxy-cis-octadec-9-enoyl-CoA) (EC 1.1.1.n12, 4.2.1.119), encoded by ODQ69616.1 or ODQ72291.1 or ODQ74051.1. Included by getModelFromHomology
- NAD + (R)-3-hydroxy-cis-octadec-9-enoyl-CoA -> H+ + NADH + 3-oxo-cis-octadec-9-enoyl-CoA in the peroxisome. 3-hydroxyacyl-CoA dehydrogenase (3-oxo-cis-octadec-9-enoyl-CoA) (EC 1.1.1.n12, 4.2.1.119), encoded by ODQ69616.1 or ODQ72291.1 or ODQ74051.1. Included by getModelFromHomology
- H2O + trans-2,cis-7-hexadecadienoyl-CoA -> (R)-3-hydroxy-cis-hexadec-7-enoyl-CoA in the peroxisome. 2-enoyl-CoA hydratase (3-hydroxy-cis-hexadec-7-enoyl-CoA) (EC 1.1.1.n12, 4.2.1.119), encoded by ODQ69616.1 or ODQ72291.1 or ODQ74051.1. Included by getModelFromHomology
- NAD + (R)-3-hydroxy-cis-hexadec-7-enoyl-CoA -> H+ + NADH + 3-oxo-cis-hexadec-7-enoyl-CoA in the peroxisome. 3-hydroxyacyl-CoA dehydrogenase (3-oxo-cis-hexadec-7-enoyl-CoA) (EC 1.1.1.n12, 4.2.1.119), encoded by ODQ69616.1 or ODQ72291.1 or ODQ74051.1. Included by getModelFromHomology
- H2O + trans-2,cis-5-tetradecadienoyl-CoA -> (R)-3-hydroxy-cis-tetradec-5-enoyl-CoA in the peroxisome. 2-enoyl-CoA hydratase (3-hydroxy-cis-tetradec-5-enoyl-CoA) (EC 1.1.1.n12, 4.2.1.119), encoded by ODQ69616.1 or ODQ72291.1 or ODQ74051.1. Included by getModelFromHomology
- NAD + (R)-3-hydroxy-cis-tetradec-5-enoyl-CoA -> H+ + NADH + 3-oxo-cis-tetradec-5-enoyl-CoA in the peroxisome. 3-hydroxyacyl-CoA dehydrogenase (3-oxo-cis-tetradec-5-enoyl-CoA) (EC 1.1.1.n12, 4.2.1.119), encoded by ODQ69616.1 or ODQ72291.1 or ODQ74051.1. Included by getModelFromHomology
- H2O + 1-phosphatidyl-1D-myo-inositol 3,5-bisphosphate (1-16:0, 2-18:1) -> phosphate + 1-phosphatidyl-1D-myo-inositol 3-phosphate (1-16:0, 2-18:1) in the vacuolar membrane. PI 3,5-P2 phosphatase (1-16:0, 2-18:1), vacuolar membrane, encoded by ODQ70104.1 or ODQ72254.1. Included by getModelFromHomology
- 1-phosphatidyl-1D-myo-inositol 3-phosphate (1-16:0, 2-18:1) [vacuolar membrane] <-> 1-phosphatidyl-1D-myo-inositol 3-phosphate (1-16:0, 2-18:1) [Golgi membrane]. 1-phosphatidyl-1D-myo-inositol 3-phosphate (1-16:0, 2-18:1) transport, vacuolar membrane-Golgi membrane, no gene assigned. Modeling reaction required for intercellular transport, gene unknown
- H2O + 1-phosphatidyl-1D-myo-inositol 3-phosphate (1-16:0, 2-18:1) -> phosphate + 1-phosphatidyl-1D-myo-inositol (1-16:0, 2-18:1) in the Golgi membrane. PI 3-P phosphatase (1-16:0, 2-18:1), Golgi membrane, encoded by ODQ70104.1 or ODQ72254.1. Included by getModelFromHomology
- 1-phosphatidyl-1D-myo-inositol 3-phosphate (1-16:0, 2-18:1) [vacuolar membrane] <-> 1-phosphatidyl-1D-myo-inositol 3-phosphate (1-16:0, 2-18:1) [endoplasmic reticulum membrane]. 1-phosphatidyl-1D-myo-inositol 3-phosphate (1-16:0, 2-18:1) transport, vacuolar membrane-endoplasmic reticulum membrane, no gene assigned. Modeling reaction required for intercellular transport, gene unknown
- H2O + 1-phosphatidyl-1D-myo-inositol 3,5-bisphosphate (1-18:0, 2-18:1) -> phosphate + 1-phosphatidyl-1D-myo-inositol 3-phosphate (1-18:0, 2-18:1) in the vacuolar membrane. PI 3,5-P2 phosphatase (1-18:0, 2-18:1), vacuolar membrane, encoded by ODQ70104.1 or ODQ72254.1. Included by getModelFromHomology
- 1-phosphatidyl-1D-myo-inositol 3-phosphate (1-18:0, 2-18:1) [vacuolar membrane] <-> 1-phosphatidyl-1D-myo-inositol 3-phosphate (1-18:0, 2-18:1) [Golgi membrane]. 1-phosphatidyl-1D-myo-inositol 3-phosphate (1-18:0, 2-18:1) transport, vacuolar membrane-Golgi membrane, no gene assigned. Modeling reaction required for intercellular transport, gene unknown
- H2O + 1-phosphatidyl-1D-myo-inositol 3-phosphate (1-18:0, 2-18:1) -> phosphate + 1-phosphatidyl-1D-myo-inositol (1-18:0, 2-18:1) in the Golgi membrane. PI 3-P phosphatase (1-18:0, 2-18:1), Golgi membrane, encoded by ODQ70104.1 or ODQ72254.1. Included by getModelFromHomology
- 1-phosphatidyl-1D-myo-inositol 3-phosphate (1-18:0, 2-18:1) [vacuolar membrane] <-> 1-phosphatidyl-1D-myo-inositol 3-phosphate (1-18:0, 2-18:1) [endoplasmic reticulum membrane]. 1-phosphatidyl-1D-myo-inositol 3-phosphate (1-18:0, 2-18:1) transport, vacuolar membrane-endoplasmic reticulum membrane, no gene assigned. Modeling reaction required for intercellular transport, gene unknown
- H2O + 1,2-diacylglycerol 3-diphosphate (1-16:0, 2-18:1) -> phosphate + phosphatidate (1-16:0, 2-18:1) + H+ in the vacuolar membrane. DGPP phosphatase (1-16:0, 2-18:1), vacuolar membrane, encoded by ODQ75214.1 or ODQ75747.1. Included by getModelFromHomology
- H2O + 1,2-diacylglycerol 3-diphosphate (1-18:0, 2-18:1) -> phosphate + phosphatidate (1-18:0, 2-18:1) + H+ in the vacuolar membrane. DGPP phosphatase (1-18:0, 2-18:1), vacuolar membrane, encoded by ODQ75214.1 or ODQ75747.1. Included by getModelFromHomology
- Cytochrome c <-> ferroheme b + Apocytochrome c in the mitochondrion. Cytochrome c apocytochrome-c-lyase (EC 4.4.1.-, 4.4.1.17), encoded by ODQ73172.1. Included by getModelFromHomology
- (R)-acetoin + NAD <-> H+ + NADH + diacetyl in the cytoplasm. (R)-Acetoin:NAD+ oxidoreductase (EC 1.1.1.303), encoded by ODQ72871.1. Included by getModelFromHomology
- NAD [nucleus] + (R)-acetoin [nucleus] <-> H+ [cytoplasm] + diacetyl [nucleus] + NADH [nucleus]. Probable diacetyl reductase [(R)-acetoin forming] 2 (EC 1.1.1.303), encoded by ODQ72871.1. Included by getModelFromHomology
- H+ + NADPH + 2 quinone <-> NADP(+) + 2 1,4-benzosemiquinone in the cytoplasm. NADPH2:quinone oxidoreductase (EC 1.6.5.5), encoded by ODQ70030.1 or ODQ70832.1. Included by getModelFromHomology
- D-arabinose + NADP(+) -> D-arabinono-1,4-lactone + H+ + NADPH in the cytoplasm. D-arabinose 1-dehydrogenase (NADP) (EC 1.1.1.117), encoded by ODQ69053.1 or ODQ70211.1 or ODQ70901.1 or ODQ71493.1 or ODQ71580.1 or ODQ73518.1 or ODQ74579.1 or ODQ75295.1 or ODQ76080.1. Included by getModelFromHomology
- D-arabinono-1,4-lactone + oxygen <-> hydrogen peroxide + dehydro-D-arabinono-1,4-lactone in the cytoplasm. D-arabinono-1,4-lactone oxidase (EC 1.1.3.37), encoded by ODQ71971.1. Identified from homology to Yarrowia lipolytica
- NADP(+) + (S)-benzoin <-> H+ + NADPH + benzil in the cytoplasm. Benzil reductase ((S)-benzoin forming) IRC24 (EC 1.1.1.320) (Increased recombination centers protein 24), encoded by ODQ70398.1. Included by getModelFromHomology